serine biosynthesis in an organism or community that the file does not name
Subsystem of Oxford Tomato Core Model (cropsinsilico/ODE_FBA_Photosynthesis2021), a genome-scale metabolic model of an organism or community that the file does not name. It holds 3 reactions.

1. PGLYCDEHYDROG-RXN:Phosphoglycerate dehydrogenase (PGLYCDEHYDROG_RXN_p), EC 1.1.1.95
   NAD + 3-Phosphoglycerate ⇌ H+ + 3-P-HYDROXYPYRUVATE + NADH  (plastid)

2. PSERTRANSAM-RXN:Phosphoserine aminotransferase (PSERTRANSAM_RXN_p), EC 2.6.1.52
   3-P-HYDROXYPYRUVATE + L-Glutamate ⇌ 3-P-SERINE + 2-KETOGLUTARATE  (plastid)

3. RXN0-5114:NIL (RXN0_5114_p), EC 3.1.3.3
   3-P-SERINE + H2O → L-Serine + Pi  (plastid)